Taurine and hypotaurine metabolism in Sulfolobus islandicus (strain L.S.2.15 / Lassen #1)
Subsystem of Path2Models BMID000000141205, a genome-scale metabolic model of Sulfolobus islandicus (strain L.S.2.15 / Lassen #1). It holds 3 reactions and 4 genes.
The model assigns no subsystems; reactions are grouped by the KEGG pathway of their KEGG reaction, so a group may be only a fragment of its pathway. Arrows are two-way because the pipeline did not curate directions.

1. (5-L-glutamyl)-peptide:taurine 5-glutamyltransferase (MNXR59275_i), EC 2.3.2.2
   taurine + (5-L-Glutamyl)-peptide ⇌ a peptide + 5-Glutamyl-taurine  (intracellular)
   Genes: LS215_RS11525 [LS215_2306]

2. L-glutamate:NAD+ oxidoreductase (deaminating) (MNXR32818_i), EC 1.4.1.2, 1.4.1.3, 1.4.1.4
   H2O + NAD(+) + L-glutamate ⇌ H(+) + NADH(2-) + NH4(+) + 2-oxoglutarate  (intracellular)
   Genes: LS215_RS04550 [LS215_0926] or LS215_RS06970 [LS215_1412]

3. taurine:2-oxoglutarate aminotransferase (MNXR33690_i), EC 2.6.1.55
   2-oxoglutarate + taurine ⇌ sulfoacetaldehyde + L-glutamate  (intracellular)
   Genes: LS215_RS13750 [LS215_2757]

Genes: LS215_RS04550, LS215_RS06970, LS215_RS11525, LS215_RS13750